One subsystem of Lactobacillus crispatus strain OAB24-B (Tjmoutinho/Lactobacillus), a genome-scale metabolic model of Lactobacillus crispatus: 8 reactions and 6 genes.
The model file names no subsystems; reactions are grouped by the subsystem or pathway that their identifiers have in BiGG, VMH, KEGG or MetaCyc, so a group may be only a fragment of its pathway.

reaction | equation | compartment | EC | gene rule | PMID
5,10-methylenetetrahydrofolate:NADP+ oxidoreductase | NADP + 5-10-Methylenetetrahydrofolate <=> NADPH + 5-10-Methenyltetrahydrofolate | cytosol | 1.5.1.5 | 47770__SBML_DOT+SBML_DOT__peg_._437 and 47770__SBML_DOT+SBML_DOT__peg_._437 | -
5,10-Methenyltetrahydrofolate 5-hydrolase(decyclizing) | H2O + 5-10-Methenyltetrahydrofolate <=> H+ + 10-Formyltetrahydrofolate | cytosol | 3.5.4.9 | (47770__SBML_DOT+SBML_DOT__peg_._1160 or 47770__SBML_DOT+SBML_DOT__peg_._1161) or (47770__SBML_DOT+SBML_DOT__peg_._437 and 47770__SBML_DOT+SBML_DOT__peg_._437) | -
Formate:tetrahydrofolate ligase (ADP-forming) | ATP + Formate + Tetrahydrofolate <=> ADP + Phosphate + 10-Formyltetrahydrofolate | cytosol | 6.3.4.3 | 47770__SBML_DOT+SBML_DOT__peg_._1160 or 47770__SBML_DOT+SBML_DOT__peg_._1161 | -
5-Formyltetrahydrofolate:L-glutamate N-formiminotransferase | L-Glutamate + 5-Formyltetrahydrofolate <=> H+ + Tetrahydrofolate + N-Formyl-L-glutamate | cytosol | 2.1.2.5 | 47770__SBML_DOT+SBML_DOT__peg_._1206 | -
5,6,7,8-Tetrahydrofolate:NADP+ oxidoreductase | NADP + Tetrahydrofolate <=> NADPH + H+ + Dihydrofolate | cytosol | 1.5.1.3 | 47770__SBML_DOT+SBML_DOT__peg_._1426 | -
Dihydrofolate:NADP+ oxidoreductase | NADP + Dihydrofolate <=> NADPH + H+ + Folate | cytosol | 1.5.1.3 | 47770__SBML_DOT+SBML_DOT__peg_._1426 | -
5-Formyltetrahydrofolate cyclo-ligase (ADP-forming) | ATP + 5-Formyltetrahydrofolate => ADP + Phosphate + 5-10-Methenyltetrahydrofolate | cytosol | 6.3.3.2 | 47770__SBML_DOT+SBML_DOT__peg_._287 | -
5-methyltetrahydrofolate:NADP+ oxidoreductase | NADPH + H+ + 5-10-Methylenetetrahydrofolate => NADP + 5-Methyltetrahydrofolate | cytosol | 1.5.1.20 | - | -

Genes: 47770__SBML_DOT+SBML_DOT__peg_._437, 47770__SBML_DOT+SBML_DOT__peg_._1206, 47770__SBML_DOT+SBML_DOT__peg_._1160, 47770__SBML_DOT+SBML_DOT__peg_._1161, 47770__SBML_DOT+SBML_DOT__peg_._287, 47770__SBML_DOT+SBML_DOT__peg_._1426

Subsystem: One carbon pool by folate